# Cardiolipin Biosynthesis CL(18:2(9Z,12Z)/20:4(5Z,8Z,11Z,14Z)/22:5(7Z,10Z,13Z,16Z,19Z)/20:4(5Z,8Z,11Z,14Z)) (SMP0029471, PW030348)

Organism: Homo sapiens
Category: Metabolite Pathway / Metabolic

## Description
Cardiolipin (CL) is an important component of the inner mitochondrial membrane where it constitutes about 20% of the total lipid composition. It is essential for the optimal function of numerous enzymes that are involved in mitochondrial energy metabolism. (Wikipedia) Cardiolipin biosynthesis occurs mainly in the mitochondria, but there also exists an alternative synthesis route for CDP-diacylglycerol that takes place in the endoplasmic reticulum. This second route may supplement this pathway. All membrane-localized enzymes are coloured dark green in the image. First, dihydroxyacetone phosphate (or glycerone phosphate) from glycolysis is used by the cytosolic enzyme glycerol-3-phosphate dehydrogenase [NAD(+)] to synthesize sn-glycerol 3-phosphate. Second, the mitochondrial outer membrane enzyme glycerol-3-phosphate acyltransferase esterifies an acyl-group to the sn-1 position of sn-glycerol 3-phosphate to form 1-acyl-sn-glycerol 3-phosphate (lysophosphatidic acid or LPA). Third, the enzyme 1-acyl-sn-glycerol-3-phosphate acyltransferase converts LPA into phosphatidic acid (PA or 1,2-diacyl-sn-glycerol 3-phosphate) by esterifying an acyl-group to the sn-2 position of the glycerol backbone. PA is then transferred to the inner mitochondrial membrane to continue cardiolipin synthesis. Fourth, magnesium-dependent phosphatidate cytidylyltransferase catalyzes the conversion of PA into CDP-diacylglycerol. Fifth, CDP-diacylglycerol--glycerol-3-phosphate 3-phosphatidyltransferase synthesizes phosphatidylglycerophosphate (PGP). Sixth, phosphatidylglycerophosphatase and protein-tyrosine phosphatase dephosphorylates PGP to form phosphatidylglycerol (PG). Last, cardiolipin synthase catalyzes the synthesis of cardiolipin by transferring a phosphatidyl group from a second CDP-diacylglycerol to PG. It requires a divalent metal cation cofactor.

## Proteins
Phosphatidate cytidylyltransferase 2 (CDS2, O95674); Cardiolipin synthase (CRLS1, Q9UJA2); CDP-diacylglycerol--glycerol-3-phosphate 3-phosphatidyltransferase, mitochondrial (PGS1, Q32NB8); Glycerol-3-phosphate acyltransferase 1, mitochondrial (GPAM, Q9HCL2); Glycerol-3-phosphate dehydrogenase [NAD(+)], cytoplasmic (GPD1, P21695); Phosphatidylglycerophosphatase and protein-tyrosine phosphatase 1 (PTPMT1, Q8WUK0); 1-acyl-sn-glycerol-3-phosphate acyltransferase epsilon (AGPAT5, Q9NUQ2)

## Metabolites
Arachidonyl-CoA; CDP-DG(18:2(9Z,12Z)/20:4(5Z,8Z,11Z,14Z)); CDP-DG(22:5(7Z,10Z,13Z,16Z,19Z)/20:4(5Z,8Z,11Z,14Z)); CL(18:2(9Z,12Z)/20:4(5Z,8Z,11Z,14Z)/22:5(7Z,10Z,13Z,16Z,19Z)/20:4(5Z,8Z,11Z,14Z)); Coenzyme A; Cytidine monophosphate; Cytidine triphosphate; Dihydroxyacetone phosphate; Glycerol 3-phosphate; Hydrogen Ion; LPA(18:2(9Z,12Z)/0:0); Linoleoyl-CoA; NAD; NADH; PA(18:2(9Z,12Z)/20:4(5Z,8Z,11Z,14Z)); PG(18:2(9Z,12Z)/20:4(5Z,8Z,11Z,14Z)); PGP(18:2(9Z,12Z)/20:4(5Z,8Z,11Z,14Z)); Phosphate; Pyrophosphate; Water

## Reactions
1. NADH + Dihydroxyacetone phosphate + Hydrogen Ion => NAD + Glycerol 3-phosphate; catalyst: Glycerol-3-phosphate dehydrogenase [NAD(+)], cytoplasmic (GPD1)
2. Linoleoyl-CoA + Glycerol 3-phosphate => Coenzyme A + LPA(18:2(9Z,12Z)/0:0); catalyst: Glycerol-3-phosphate acyltransferase 1, mitochondrial (GPAM)
3. Arachidonyl-CoA + LPA(18:2(9Z,12Z)/0:0) => Coenzyme A + PA(18:2(9Z,12Z)/20:4(5Z,8Z,11Z,14Z)); catalyst: 1-acyl-sn-glycerol-3-phosphate acyltransferase epsilon (AGPAT5)
4. Cytidine triphosphate + PA(18:2(9Z,12Z)/20:4(5Z,8Z,11Z,14Z)) => CDP-DG(18:2(9Z,12Z)/20:4(5Z,8Z,11Z,14Z)) + Pyrophosphate; catalyst: Phosphatidate cytidylyltransferase 2 (CDS2); EC 2.7.7.41
5. CDP-DG(18:2(9Z,12Z)/20:4(5Z,8Z,11Z,14Z)) + Glycerol 3-phosphate => Cytidine monophosphate + PGP(18:2(9Z,12Z)/20:4(5Z,8Z,11Z,14Z)); catalyst: CDP-diacylglycerol--glycerol-3-phosphate 3-phosphatidyltransferase, mitochondrial (PGS1); EC 2.7.8.5
6. Water + PGP(18:2(9Z,12Z)/20:4(5Z,8Z,11Z,14Z)) => PG(18:2(9Z,12Z)/20:4(5Z,8Z,11Z,14Z)) + Phosphate; catalyst: Phosphatidylglycerophosphatase and protein-tyrosine phosphatase 1 (PTPMT1)
7. PG(18:2(9Z,12Z)/20:4(5Z,8Z,11Z,14Z)) + CDP-DG(22:5(7Z,10Z,13Z,16Z,19Z)/20:4(5Z,8Z,11Z,14Z)) => Cytidine monophosphate + CL(18:2(9Z,12Z)/20:4(5Z,8Z,11Z,14Z)/22:5(7Z,10Z,13Z,16Z,19Z)/20:4(5Z,8Z,11Z,14Z)); catalyst: Cardiolipin synthase (CRLS1)

## Linked pathways
Glycolysis via Dihydroxyacetone phosphate

## References
PMID 16678169, PMID 21173190, PMID 22409430, PMID 18238778, PMID 16460752, PMID 24549054, PMID 7772607, PMID 14702039, PMID 17974005